One subsystem of AGORA2 Pseudomonas aeruginosa LESB58, a genome-scale metabolic model of Pseudomonas aeruginosa LESB58, version 2.01: 11 reactions and 31 genes.
Reactions are grouped by the subsystem they have in other AGORA2 strains.

reaction | equation | compartment | EC | gene rule | PMID
Alanine Racemase | L-alanine <-> D-alanine | cytoplasm | 5.1.1.1 | 557722.4.5463.peg or 557722.4.5856.peg | -
D-alanine--D-alanine ligase (EC 6.3.2.4) | 2 D-alanine + ATP -> ADP + D-Alanyl-D-alanine + proton + hydrogenphosphate | cytoplasm | 6.3.2.4 | - | -
D-Amino acid dehydrogenase | D-alanine + Flavin adenine dinucleotide oxidized + Water -> Flavin adenine dinucleotide reduced + Ammonium + Pyruvate | cytoplasm | 1.4.99.1 | WP_003098274.1 or PLES_RS29285 | -
ala-L[c]:3-oxopropanoate aminotransferase | 2-methyl-3-oxopropanoate + L-alanine <-> (S)-3-aminoisobutyric acid + Pyruvate | cytoplasm | 2.6.1.18 | PLES_RS01115 or PLES_RS01510 or PLES_RS00690 or PLES_RS29330 or PLES_RS26730 | -
N-Acetyl-L-Aspartate Amidohydrolase | N-acetyl-L-aspartate(2-) + Water -> Acetate + L-aspartate | cytoplasm | 3.5.1.15 | PLES_RS27305 | -
Argininosuccinate Synthase | L-aspartate + ATP + L-citrulline -> AMP + N(omega)-(L-Arginino)succinate + proton + Diphosphate | cytoplasm | 6.3.4.5 | 557722.4.1563_23.peg | -
Argininosuccinate Lyase | N(omega)-(L-Arginino)succinate <-> L-arginine + Fumarate | cytoplasm | 4.3.2.1 | 557722.4.1571_25.peg or 557722.4.1572_25.peg or 557722.4.2566_25.peg or 557722.4.5816_26.peg | -
Asparagine Synthase (Glutamine-Hydrolysing) | L-aspartate + ATP + L-glutamine + Water -> AMP + L-asparagine + L-glutamate + proton + Diphosphate | cytoplasm | 6.3.5.4 | 557722.4.1660_11.peg or 557722.4.1986_11.peg or 557722.4.3331_11.peg or 557722.4.4220_11.peg or 557722.4.53_11.peg or 557722.4.5535_11.peg | -
L-Asparagine Amidohydrolase / Cyanoamino Acid Metabolism / Nitrogen Metabolism Ec:3.5.1.1 Ec:3.5.1.38 | L-asparagine + Water -> L-aspartate + Ammonium | cytoplasm | 3.5.1.38 | 557722.4.3135_16.peg or 557722.4.3966_15.peg | -
L-aspartase | L-aspartate -> Fumarate + Ammonium | cytoplasm | 4.3.1.1 | PLES_RS20220 or PLES_RS29935 or WP_003096822.1 | -
Aspartate Transaminase | 2-Oxoglutarate + L-aspartate <-> L-glutamate + Oxaloacetate | cytoplasm | 2.6.1.1 | 557722.4.2392.peg or 557722.4.274.peg or 557722.4.4580.peg or 557722.4.5990.peg or 557722.4.795.peg | -

Subsystem: Alanine and aspartate metabolism